guanosine ribonucleotides de novo biosynthesis in Flagellimonas algicola
Subsystem of Allomuricauda_algicola (AuReMe/HoloInteract), a genome-scale metabolic model of Flagellimonas algicola. It holds 4 reactions and 4 genes.

1. nucleoside-diphosphate kinase
   ATP + GDP → ADP + GTP  (cytosol)
   Genes: FGG15_RS06010

2. IMP dehydrogenase
   IMP + H2O + NAD+ ⇌ XMP + NADH + H+  (cytosol)
   Genes: FGG15_RS06620

3. glutamine-hydrolyzing GMP synthase
   L-glutamine + ATP + XMP + H2O → 2 H+ + L-glutamate + GMP + diphosphate + AMP  (cytosol)
   Genes: FGG15_RS00105

4. guanylate kinase
   ATP + GMP ⇌ ADP + GDP  (cytosol)
   Genes: FGG15_RS11800